# Glycine, serine and threonine metabolism - Salmonella enterica subsp. enterica serovar Typhimurium 798
KEGG pathway sef00260
Organism: Salmonella enterica subsp. enterica serovar Typhimurium 798 (Prokaryotes > Bacteria > Enterobacteria > Salmonella)
Projected from a reference pathway through KEGG orthologs, so not all of it need apply to this organism.
Class: Metabolism > Amino acid metabolism

[Threonine biosynthesis, aspartate => homoserine => threonine (module M00018, complete in this genome)]
Step 1: L-Aspartate => 4-Phospho-L-aspartate. ATP + L-Aspartate <=> ADP + 4-Phospho-L-aspartate (R00480, EC 2.7.2.4). Catalysed by aspartate kinase: lysC (UMN798_4578); bifunctional aspartokinase / homoserine dehydrogenase 1: thrA (UMN798_0001); bifunctional aspartokinase / homoserine dehydrogenase 2: metL (UMN798_4446).
Step 2: 4-Phospho-L-aspartate => L-Aspartate 4-semialdehyde. L-Aspartate 4-semialdehyde + Orthophosphate + NADP+ <=> 4-Phospho-L-aspartate + NADPH + H+ (R02291, EC 1.2.1.11). Catalysed by aspartate-semialdehyde dehydrogenase: asd (UMN798_3842).
Step 3: L-Aspartate 4-semialdehyde <=> L-Homoserine. L-Homoserine + NAD+ <=> L-Aspartate 4-semialdehyde + NADH + H+ (R01773, EC 1.1.1.3). Catalysed by bifunctional aspartokinase / homoserine dehydrogenase 1: thrA; bifunctional aspartokinase / homoserine dehydrogenase 2: metL. Alternatively: L-Homoserine + NADP+ <=> L-Aspartate 4-semialdehyde + NADPH + H+ (R01775, EC 1.1.1.3). Catalysed by bifunctional aspartokinase / homoserine dehydrogenase 1: thrA; bifunctional aspartokinase / homoserine dehydrogenase 2: metL.
Step 4: L-Homoserine => O-Phospho-L-homoserine. ATP + L-Homoserine <=> ADP + O-Phospho-L-homoserine (R01771, EC 2.7.1.39). Catalysed by homoserine kinase: thrB (UMN798_0002).
Step 5: O-Phospho-L-homoserine => L-Threonine. O-Phospho-L-homoserine + H2O <=> L-Threonine + Orthophosphate (R01466, EC 4.2.3.1). Catalysed by threonine synthase: thrC (UMN798_0003).

[Serine biosynthesis, glycerate-3P => serine (module M00020, complete in this genome)]
Step 1: 3-Phospho-D-glycerate <=> 3-Phosphonooxypyruvate. 3-Phospho-D-glycerate + NAD+ <=> 3-Phosphonooxypyruvate + NADH + H+ (R01513, EC 1.1.1.95). Catalysed by D-3-phosphoglycerate dehydrogenase / 2-oxoglutarate reductase: serA (UMN798_3328).
Step 2: 3-Phosphonooxypyruvate <=> O-Phospho-L-serine. O-Phospho-L-serine + 2-Oxoglutarate <=> 3-Phosphonooxypyruvate + L-Glutamate (R04173, EC 2.6.1.52). Catalysed by phosphoserine aminotransferase: serC (UMN798_1015).
Step 3: O-Phospho-L-serine => L-Serine. O-Phospho-L-serine + H2O <=> L-Serine + Orthophosphate (R00582, EC 3.1.3.3). Catalysed by phosphoserine phosphatase: serB (UMN798_4953).

[Glycine cleavage system (module M00621, complete in this genome)]
Step 1: Glycine + Lipoylprotein <=> [Protein]-S8-aminomethyldihydrolipoyllysine + CO2 (R03425, EC 1.4.4.2). Catalysed by glycine cleavage system P protein (glycine dehydrogenase): gcvP (UMN798_3319).
Step 2: [Protein]-S8-aminomethyldihydrolipoyllysine + Tetrahydrofolate <=> Dihydrolipoylprotein + 5,10-Methylenetetrahydrofolate + Ammonia (R04125, EC 2.1.2.10). Catalysed by glycine cleavage system T protein (aminomethyltransferase): gcvT (UMN798_3321).
Step 3: Dihydrolipoylprotein => Lipoylprotein. Dihydrolipoylprotein + NAD+ <=> Lipoylprotein + NADH + H+ (R03815, EC 1.8.1.4). Catalysed by dihydrolipoyl dehydrogenase: lpdA (UMN798_0171).
Step 4: From the substrate of step 2: Glycine + Tetrahydrofolate => Ammonia + 5,10-Methylenetetrahydrofolate. Glycine + Tetrahydrofolate + NAD+ <=> 5,10-Methylenetetrahydrofolate + Ammonia + CO2 + NADH + H+ (R01221, EC 1.4.1.27). Catalysed by glycine cleavage system P protein (glycine dehydrogenase): gcvP; dihydrolipoyl dehydrogenase: lpdA; glycine cleavage system T protein (aminomethyltransferase): gcvT; glycine cleavage system H protein: gcvH (UMN798_3320).

[Further reactions]
* Glycine <=> L-Serine. 5,10-Methylenetetrahydrofolate + Glycine + H2O <=> Tetrahydrofolate + L-Serine (R00945, EC 2.1.2.1). Catalysed by glycine hydroxymethyltransferase: glyA (UMN798_2759).
* L-Serine => Pyruvate. L-Serine <=> Pyruvate + Ammonia (R00220, EC 4.3.1.17, 4.3.1.19). Catalysed by L-serine dehydratase: sdaA (UMN798_1922), sdaC (UMN798_2371), sdaB (UMN798_3229), tdcG (UMN798_3524); threonine dehydratase: tdcB (UMN798_3528), ilvA (UMN798_4242).
* L-Threonine <=> Glycine. L-Threonine <=> Glycine + Acetaldehyde (R00751, EC 4.1.2.48). Catalysed by threonine aldolase: ybjU (UMN798_0972).
* Glycine <=> L-2-Amino-3-oxobutanoic acid. Acetyl-CoA + Glycine <=> CoA + L-2-Amino-3-oxobutanoic acid (R00371, EC 2.3.1.29). Catalysed by glycine C-acetyltransferase: kbl (UMN798_4029).
* Glycine <=> L-Allothreonine. L-Allothreonine <=> Glycine + Acetaldehyde (R06171, EC 4.1.2.48). Catalysed by threonine aldolase: ybjU.
* L-Allothreonine => L-2-Amino-3-oxobutanoic acid. L-Allothreonine + NADP+ <=> L-2-Amino-3-oxobutanoic acid + NADPH + H+ (R10851, EC 1.1.1.381). Catalysed by 3-hydroxy acid dehydrogenase / malonic semialdehyde reductase: UMN798_1576.
* L-Threonine => 2-Oxobutanoate. L-Threonine <=> 2-Oxobutanoate + Ammonia (R00996, EC 4.3.1.19). Catalysed by threonine dehydratase: tdcB, ilvA.
* L-Threonine => L-2-Amino-3-oxobutanoic acid. L-Threonine + NAD+ <=> L-2-Amino-3-oxobutanoic acid + NADH + H+ (R01465, EC 1.1.1.103). Catalysed by threonine 3-dehydrogenase: tdh (UMN798_4028).
* L-Serine <=> D-Serine (R00589, EC 5.1.1.10). Catalysed by amino-acid racemase: UMN798_3276.
* D-Serine <=> Pyruvate. D-Serine <=> Pyruvate + Ammonia (R00221, EC 4.3.1.18). Catalysed by D-serine dehydratase: dsdA (UMN798_4133).
* L-Serine => Phosphatidylserine. CDP-diacylglycerol + L-Serine <=> CMP + Phosphatidylserine (R01800, EC 2.7.8.8). Catalysed by CDP-diacylglycerol---serine O-phosphatidyltransferase: pssA (UMN798_2859).
* L-Serine => L-Tryptophan. L-Serine + Indoleglycerol phosphate <=> L-Tryptophan + D-Glyceraldehyde 3-phosphate + H2O (R02722, EC 4.2.1.20). Catalysed by tryptophan synthase alpha chain: trpA (UMN798_1818); tryptophan synthase beta chain: trpB (UMN798_1817).
* D-Glycerate <=> Hydroxypyruvate. D-Glycerate + NAD+ <=> Hydroxypyruvate + NADH + H+ (R01388, EC 1.1.1.81). Catalysed by glyoxylate/hydroxypyruvate/2-ketogluconate reductase: yiaE (UMN798_3960); glyoxylate/hydroxypyruvate reductase: UMN798_1181.
* D-Glycerate <=> Hydroxypyruvate. D-Glycerate + NADP+ <=> Hydroxypyruvate + NADPH + H+ (R01392, EC 1.1.1.79, 1.1.1.81). Catalysed by glyoxylate/hydroxypyruvate/2-ketogluconate reductase: yiaE; glyoxylate/hydroxypyruvate reductase: UMN798_1181.
* D-Glycerate => 2-Phospho-D-glycerate. D-Glycerate + ATP <=> 2-Phospho-D-glycerate + ADP (R08572, EC 2.7.1.165). Catalysed by glycerate 2-kinase: glxK (UMN798_0571), UMN798_3217, UMN798_3535.
* 2-Phospho-D-glycerate <=> 3-Phospho-D-glycerate (R01518, EC 5.4.2.11, 5.4.2.12). Catalysed by 2,3-bisphosphoglycerate-dependent phosphoglycerate mutase: gpmA (UMN798_0837); 2,3-bisphosphoglycerate-independent phosphoglycerate mutase: UMN798_4024; 2,3-bisphosphoglycerate-dependent phosphoglycerate mutase: gpmB (UMN798_4960).

[Modules complete in this genome]
* Serine biosynthesis, glycerate-3P => serine (M00020)
* Threonine biosynthesis, aspartate => homoserine => threonine (M00018)
* Glycine cleavage system (M00621)
